MM130.1 (migp11/consistency-analysis): acyl-[acyl-carrier-protein] synthetase
Organism: an organism or community that the file does not name
4 reactions and 1 gene.

1. acyl-[acyl-carrier-protein] synthetase  (n-C14:1), EC 6.2.1.20
   ACP + ATP + tetradecenoate + H+ -> PPi + AMP + Tetradecenoyl-ACP  (cytosol)
   Genes: GENE

2. acyl-[acyl-carrier-protein] synthetase  (n-C16:0), EC 6.2.1.20
   Palmitate + ATP + ACP + H+ -> PPi + Palmitoyl-ACP + AMP  (cytosol)
   Genes: GENE

3. acyl-[acyl-carrier-protein] synthetase  (n-C16:1), EC 6.2.1.20
   ATP + hexadecenoate + H+ + ACP -> PPi + Hexadecenoyl-ACP + AMP  (cytosol)
   Genes: GENE

4. acyl-[acyl-carrier-protein] synthetase  (n-C18:1), EC 6.2.1.20
   octadecenoate + ATP + ACP + H+ -> PPi + AMP + Octadecenoyl-ACP  (cytosol)
   Genes: GENE